# Metabolic pathways - Pontibacillus sp. HMF3514 (part 1 of 7)
KEGG pathway pof01100
Organism: Pontibacillus sp. HMF3514 (Prokaryotes > Bacteria > Bacilli > Pontibacillus)
The steps and any description are KEGG's general ones. This genome's genes are matched to them by orthology.
Class: Pathway map

[Fatty acid biosynthesis, elongation (module M00083, complete in this genome)]
1) Acetyl-[acyl-carrier protein] + Malonyl-[acyl-carrier protein] <=> Acetoacetyl-[acp]. Acetyl-[acyl-carrier protein] + Malonyl-[acyl-carrier protein] <=> Acetoacetyl-[acp] + CO2 + Acyl-carrier protein (R04355, EC 2.3.1.179). Catalysed by 3-oxoacyl-[acyl-carrier-protein] synthase II: fabF (GS400_05115), GS400_17300.
2) Acetoacetyl-[acp] <=> (3R)-3-Hydroxybutanoyl-[acyl-carrier protein]. (3R)-3-Hydroxybutanoyl-[acyl-carrier protein] + NADP+ <=> Acetoacetyl-[acp] + NADPH + H+ (R04533, EC 1.1.1.100). Catalysed by 3-oxoacyl-[acyl-carrier protein] reductase: GS400_04850, fabG (GS400_09005), GS400_09520, GS400_15040.
3) (3R)-3-Hydroxybutanoyl-[acyl-carrier protein] <=> But-2-enoyl-[acyl-carrier protein]. (3R)-3-Hydroxybutanoyl-[acyl-carrier protein] <=> But-2-enoyl-[acyl-carrier protein] + H2O (R04428, EC 4.2.1.59). Catalysed by 3-hydroxyacyl-[acyl-carrier-protein] dehydratase: fabZ (GS400_17875).
4) But-2-enoyl-[acyl-carrier protein] <=> Butyryl-[acp]. Butyryl-[acp] + NAD+ <=> But-2-enoyl-[acyl-carrier protein] + NADH + H+ (R04429, EC 1.3.1.9). Catalysed by enoyl-[acyl-carrier protein] reductase I: fabI (GS400_05270); enoyl-[acyl-carrier protein] reductase II: GS400_11795. Alternatively: Butyryl-[acp] + NADP+ <=> But-2-enoyl-[acyl-carrier protein] + NADPH + H+ (R04430, EC 1.3.1.10). Catalysed by enoyl-[acyl-carrier protein] reductase I: fabI.
5) Butyryl-[acp] + Malonyl-[acyl-carrier protein] <=> 3-Oxohexanoyl-[acp]. Butyryl-[acp] + Malonyl-[acyl-carrier protein] <=> 3-Oxohexanoyl-[acp] + CO2 + Acyl-carrier protein (R04952, EC 2.3.1.179). Catalysed by 3-oxoacyl-[acyl-carrier-protein] synthase II: fabF, GS400_17300.
6) 3-Oxohexanoyl-[acp] <=> (3R)-3-Hydroxyhexanoyl-[acyl-carrier protein]. (3R)-3-Hydroxyhexanoyl-[acyl-carrier protein] + NADP+ <=> 3-Oxohexanoyl-[acp] + NADPH + H+ (R04953, EC 1.1.1.100). Catalysed by 3-oxoacyl-[acyl-carrier protein] reductase: GS400_04850, fabG, GS400_09520, GS400_15040.
7) (3R)-3-Hydroxyhexanoyl-[acyl-carrier protein] <=> trans-Hex-2-enoyl-[acp]. (3R)-3-Hydroxyhexanoyl-[acyl-carrier protein] <=> trans-Hex-2-enoyl-[acp] + H2O (R04954, EC 4.2.1.59). Catalysed by 3-hydroxyacyl-[acyl-carrier-protein] dehydratase: fabZ.
8) trans-Hex-2-enoyl-[acp] <=> Hexanoyl-[acp]. Hexanoyl-[acp] + NAD+ <=> trans-Hex-2-enoyl-[acp] + NADH + H+ (R04955, EC 1.3.1.9). Catalysed by enoyl-[acyl-carrier protein] reductase I: fabI; enoyl-[acyl-carrier protein] reductase II: GS400_11795. Alternatively: Hexanoyl-[acp] + NADP+ <=> trans-Hex-2-enoyl-[acp] + NADPH + H+ (R04956, EC 1.3.1.10). Catalysed by enoyl-[acyl-carrier protein] reductase I: fabI.
9) Hexanoyl-[acp] + Malonyl-[acyl-carrier protein] <=> 3-Oxooctanoyl-[acp]. Hexanoyl-[acp] + Malonyl-[acyl-carrier protein] <=> 3-Oxooctanoyl-[acp] + CO2 + Acyl-carrier protein (R04957, EC 2.3.1.179). Catalysed by 3-oxoacyl-[acyl-carrier-protein] synthase II: fabF, GS400_17300.
10) 3-Oxooctanoyl-[acp] <=> (3R)-3-Hydroxyoctanoyl-[acyl-carrier protein]. (3R)-3-Hydroxyoctanoyl-[acyl-carrier protein] + NADP+ <=> 3-Oxooctanoyl-[acp] + NADPH + H+ (R04536, EC 1.1.1.100). Catalysed by 3-oxoacyl-[acyl-carrier protein] reductase: GS400_04850, fabG, GS400_09520, GS400_15040.
11) (3R)-3-Hydroxyoctanoyl-[acyl-carrier protein] <=> trans-Oct-2-enoyl-[acp]. (3R)-3-Hydroxyoctanoyl-[acyl-carrier protein] <=> trans-Oct-2-enoyl-[acp] + H2O (R04537, EC 4.2.1.59). Catalysed by 3-hydroxyacyl-[acyl-carrier-protein] dehydratase: fabZ.
12) trans-Oct-2-enoyl-[acp] <=> Octanoyl-[acp]. Octanoyl-[acp] + NAD+ <=> trans-Oct-2-enoyl-[acp] + NADH + H+ (R04958, EC 1.3.1.9). Catalysed by enoyl-[acyl-carrier protein] reductase I: fabI; enoyl-[acyl-carrier protein] reductase II: GS400_11795. Alternatively: Octanoyl-[acp] + NADP+ <=> trans-Oct-2-enoyl-[acp] + NADPH + H+ (R04959, EC 1.3.1.10). Catalysed by enoyl-[acyl-carrier protein] reductase I: fabI.
13) Octanoyl-[acp] + Malonyl-[acyl-carrier protein] <=> 3-Oxodecanoyl-[acp]. Octanoyl-[acp] + Malonyl-[acyl-carrier protein] <=> 3-Oxodecanoyl-[acp] + CO2 + Acyl-carrier protein (R04960, EC 2.3.1.179). Catalysed by 3-oxoacyl-[acyl-carrier-protein] synthase II: fabF, GS400_17300.
14) 3-Oxodecanoyl-[acp] <=> (3R)-3-Hydroxydecanoyl-[acyl-carrier protein]. (3R)-3-Hydroxydecanoyl-[acyl-carrier protein] + NADP+ <=> 3-Oxodecanoyl-[acp] + NADPH (R04534, EC 1.1.1.100). Catalysed by 3-oxoacyl-[acyl-carrier protein] reductase: GS400_04850, fabG, GS400_09520, GS400_15040.
15) (3R)-3-Hydroxydecanoyl-[acyl-carrier protein] <=> trans-Dec-2-enoyl-[acp]. (3R)-3-Hydroxydecanoyl-[acyl-carrier protein] <=> trans-Dec-2-enoyl-[acp] + H2O (R04535, EC 4.2.1.59). Catalysed by 3-hydroxyacyl-[acyl-carrier-protein] dehydratase: fabZ.
16) trans-Dec-2-enoyl-[acp] <=> Decanoyl-[acp]. Decanoyl-[acp] + NAD+ <=> trans-Dec-2-enoyl-[acp] + NADH + H+ (R04961, EC 1.3.1.9). Catalysed by enoyl-[acyl-carrier protein] reductase I: fabI; enoyl-[acyl-carrier protein] reductase II: GS400_11795. Alternatively: Decanoyl-[acp] + NADP+ <=> trans-Dec-2-enoyl-[acp] + NADPH + H+ (R04962, EC 1.3.1.10). Catalysed by enoyl-[acyl-carrier protein] reductase I: fabI.
17) Decanoyl-[acp] + Malonyl-[acyl-carrier protein] <=> 3-Oxododecanoyl-[acp]. Decanoyl-[acp] + Malonyl-[acyl-carrier protein] <=> 3-Oxododecanoyl-[acp] + CO2 + Acyl-carrier protein (R04963, EC 2.3.1.179). Catalysed by 3-oxoacyl-[acyl-carrier-protein] synthase II: fabF, GS400_17300.
18) 3-Oxododecanoyl-[acp] <=> (3R)-3-Hydroxydodecanoyl-[acyl-carrier protein]. (3R)-3-Hydroxydodecanoyl-[acyl-carrier protein] + NADP+ <=> 3-Oxododecanoyl-[acp] + NADPH + H+ (R04964, EC 1.1.1.100). Catalysed by 3-oxoacyl-[acyl-carrier protein] reductase: GS400_04850, fabG, GS400_09520, GS400_15040.
19) (3R)-3-Hydroxydodecanoyl-[acyl-carrier protein] <=> trans-Dodec-2-enoyl-[acp]. (3R)-3-Hydroxydodecanoyl-[acyl-carrier protein] <=> trans-Dodec-2-enoyl-[acp] + H2O (R04965, EC 4.2.1.59). Catalysed by 3-hydroxyacyl-[acyl-carrier-protein] dehydratase: fabZ.
20) trans-Dodec-2-enoyl-[acp] <=> Dodecanoyl-[acyl-carrier protein]. Dodecanoyl-[acyl-carrier protein] + NAD+ <=> trans-Dodec-2-enoyl-[acp] + NADH + H+ (R04724, EC 1.3.1.9). Catalysed by enoyl-[acyl-carrier protein] reductase I: fabI; enoyl-[acyl-carrier protein] reductase II: GS400_11795. Alternatively: Dodecanoyl-[acyl-carrier protein] + NADP+ <=> trans-Dodec-2-enoyl-[acp] + NADPH + H+ (R04725, EC 1.3.1.10). Catalysed by enoyl-[acyl-carrier protein] reductase I: fabI.
21) Dodecanoyl-[acyl-carrier protein] + Malonyl-[acyl-carrier protein] <=> 3-Oxotetradecanoyl-[acp]. Dodecanoyl-[acyl-carrier protein] + Malonyl-[acyl-carrier protein] <=> 3-Oxotetradecanoyl-[acp] + CO2 + Acyl-carrier protein (R04726, EC 2.3.1.179). Catalysed by 3-oxoacyl-[acyl-carrier-protein] synthase II: fabF, GS400_17300.
22) 3-Oxotetradecanoyl-[acp] <=> (3R)-3-Hydroxytetradecanoyl-[acyl-carrier protein]. (3R)-3-Hydroxytetradecanoyl-[acyl-carrier protein] + NADP+ <=> 3-Oxotetradecanoyl-[acp] + NADPH + H+ (R04566, EC 1.1.1.100). Catalysed by 3-oxoacyl-[acyl-carrier protein] reductase: GS400_04850, fabG, GS400_09520, GS400_15040.
23) (3R)-3-Hydroxytetradecanoyl-[acyl-carrier protein] <=> trans-Tetradec-2-enoyl-[acp]. (3R)-3-Hydroxytetradecanoyl-[acyl-carrier protein] <=> trans-Tetradec-2-enoyl-[acp] + H2O (R04568, EC 4.2.1.59). Catalysed by 3-hydroxyacyl-[acyl-carrier-protein] dehydratase: fabZ.
24) trans-Tetradec-2-enoyl-[acp] <=> Tetradecanoyl-[acp]. Tetradecanoyl-[acp] + NAD+ <=> trans-Tetradec-2-enoyl-[acp] + NADH + H+ (R04966, EC 1.3.1.9). Catalysed by enoyl-[acyl-carrier protein] reductase I: fabI; enoyl-[acyl-carrier protein] reductase II: GS400_11795. Alternatively: Tetradecanoyl-[acp] + NADP+ <=> trans-Tetradec-2-enoyl-[acp] + NADPH + H+ (R04967, EC 1.3.1.10). Catalysed by enoyl-[acyl-carrier protein] reductase I: fabI.
25) Tetradecanoyl-[acp] + Malonyl-[acyl-carrier protein] <=> 3-Oxohexadecanoyl-[acp]. Tetradecanoyl-[acp] + Malonyl-[acyl-carrier protein] <=> 3-Oxohexadecanoyl-[acp] + CO2 + Acyl-carrier protein (R04968, EC 2.3.1.179). Catalysed by 3-oxoacyl-[acyl-carrier-protein] synthase II: fabF, GS400_17300.
26) 3-Oxohexadecanoyl-[acp] <=> (3R)-3-Hydroxypalmitoyl-[acyl-carrier protein]. (3R)-3-Hydroxypalmitoyl-[acyl-carrier protein] + NADP+ <=> 3-Oxohexadecanoyl-[acp] + NADPH + H+ (R04543, EC 1.1.1.100). Catalysed by 3-oxoacyl-[acyl-carrier protein] reductase: GS400_04850, fabG, GS400_09520, GS400_15040.
27) (3R)-3-Hydroxypalmitoyl-[acyl-carrier protein] <=> trans-Hexadec-2-enoyl-[acp]. (3R)-3-Hydroxypalmitoyl-[acyl-carrier protein] <=> trans-Hexadec-2-enoyl-[acp] + H2O (R04544, EC 4.2.1.59). Catalysed by 3-hydroxyacyl-[acyl-carrier-protein] dehydratase: fabZ.
28) trans-Hexadec-2-enoyl-[acp] <=> Hexadecanoyl-[acp]. Hexadecanoyl-[acp] + NAD+ <=> trans-Hexadec-2-enoyl-[acp] + NADH + H+ (R04969, EC 1.3.1.9). Catalysed by enoyl-[acyl-carrier protein] reductase I: fabI; enoyl-[acyl-carrier protein] reductase II: GS400_11795. Alternatively: Hexadecanoyl-[acp] + NADP+ <=> trans-Hexadec-2-enoyl-[acp] + NADPH + H+ (R04970, EC 1.3.1.10). Catalysed by enoyl-[acyl-carrier protein] reductase I: fabI.

[beta-Oxidation (module M00087, complete in this genome)]
1) Palmitoyl-CoA <=> trans-Hexadec-2-enoyl-CoA. Palmitoyl-CoA + FAD <=> trans-Hexadec-2-enoyl-CoA + FADH2 (R01279, EC 1.3.8.7). Catalysed by acyl-CoA dehydrogenase: GS400_04245.
2) trans-Hexadec-2-enoyl-CoA <=> (S)-3-Hydroxyhexadecanoyl-CoA. (S)-3-Hydroxyhexadecanoyl-CoA <=> trans-Hexadec-2-enoyl-CoA + H2O (R04738, EC 4.2.1.17). Catalysed by enoyl-CoA hydratase: GS400_12180; enoyl-CoA hydratase: GS400_14690.
3) (S)-3-Hydroxyhexadecanoyl-CoA <=> 3-Oxopalmitoyl-CoA. (S)-3-Hydroxyhexadecanoyl-CoA + NAD+ <=> 3-Oxopalmitoyl-CoA + NADH + H+ (R04737, EC 1.1.1.35). Catalysed by 3-hydroxyacyl-CoA dehydrogenase: GS400_16120.
4) 3-Oxopalmitoyl-CoA <=> Tetradecanoyl-CoA + Acetyl-CoA. Tetradecanoyl-CoA + Acetyl-CoA <=> CoA + 3-Oxopalmitoyl-CoA (R03991, EC 2.3.1.16). Catalysed by acetyl-CoA acyltransferase: GS400_04265, GS400_16115.
5) Tetradecanoyl-CoA <=> trans-Tetradec-2-enoyl-CoA. Tetradecanoyl-CoA + FAD <=> trans-Tetradec-2-enoyl-CoA + FADH2 (R03990, EC 1.3.8.7). Catalysed by acyl-CoA dehydrogenase: GS400_04245.
6) trans-Tetradec-2-enoyl-CoA <=> (S)-3-Hydroxytetradecanoyl-CoA. (S)-3-Hydroxytetradecanoyl-CoA <=> trans-Tetradec-2-enoyl-CoA + H2O (R04740, EC 4.2.1.17). Catalysed by enoyl-CoA hydratase: GS400_12180; enoyl-CoA hydratase: GS400_14690.
7) (S)-3-Hydroxytetradecanoyl-CoA <=> 3-Oxotetradecanoyl-CoA. (S)-3-Hydroxytetradecanoyl-CoA + NAD+ <=> 3-Oxotetradecanoyl-CoA + NADH (R04739, EC 1.1.1.35). Catalysed by 3-hydroxyacyl-CoA dehydrogenase: GS400_16120.
8) 3-Oxotetradecanoyl-CoA <=> Lauroyl-CoA + Acetyl-CoA. Lauroyl-CoA + Acetyl-CoA <=> CoA + 3-Oxotetradecanoyl-CoA (R03858, EC 2.3.1.16). Catalysed by acetyl-CoA acyltransferase: GS400_04265, GS400_16115.
9) Lauroyl-CoA <=> 2-trans-Dodecenoyl-CoA. Lauroyl-CoA + FAD <=> 2-trans-Dodecenoyl-CoA + FADH2 (R03857, EC 1.3.8.7). Catalysed by acyl-CoA dehydrogenase: GS400_04245.
10) 2-trans-Dodecenoyl-CoA <=> (S)-3-Hydroxydodecanoyl-CoA. (S)-3-Hydroxydodecanoyl-CoA <=> 2-trans-Dodecenoyl-CoA + H2O (R04170, EC 4.2.1.17). Catalysed by enoyl-CoA hydratase: GS400_12180; enoyl-CoA hydratase: GS400_14690.
11) (S)-3-Hydroxydodecanoyl-CoA <=> 3-Oxododecanoyl-CoA. (S)-3-Hydroxydodecanoyl-CoA + NAD+ <=> 3-Oxododecanoyl-CoA + NADH + H+ (R04741, EC 1.1.1.35). Catalysed by 3-hydroxyacyl-CoA dehydrogenase: GS400_16120.
12) 3-Oxododecanoyl-CoA <=> Decanoyl-CoA + Acetyl-CoA. Decanoyl-CoA + Acetyl-CoA <=> CoA + 3-Oxododecanoyl-CoA (R04742, EC 2.3.1.16). Catalysed by acetyl-CoA acyltransferase: GS400_04265, GS400_16115.
13) Decanoyl-CoA <=> trans-Dec-2-enoyl-CoA. Decanoyl-CoA + FAD <=> trans-Dec-2-enoyl-CoA + FADH2 (R04754, EC 1.3.8.7). Catalysed by acyl-CoA dehydrogenase: GS400_04245.
14) trans-Dec-2-enoyl-CoA <=> (S)-Hydroxydecanoyl-CoA. (S)-Hydroxydecanoyl-CoA <=> trans-Dec-2-enoyl-CoA + H2O (R04744, EC 4.2.1.17). Catalysed by enoyl-CoA hydratase: GS400_12180; enoyl-CoA hydratase: GS400_14690.
15) (S)-Hydroxydecanoyl-CoA <=> 3-Oxodecanoyl-CoA. (S)-Hydroxydecanoyl-CoA + NAD+ <=> 3-Oxodecanoyl-CoA + NADH + H+ (R04743, EC 1.1.1.35). Catalysed by 3-hydroxyacyl-CoA dehydrogenase: GS400_16120.
16) 3-Oxodecanoyl-CoA <=> Octanoyl-CoA + Acetyl-CoA. Octanoyl-CoA + Acetyl-CoA <=> CoA + 3-Oxodecanoyl-CoA (R03778, EC 2.3.1.16). Catalysed by acetyl-CoA acyltransferase: GS400_04265, GS400_16115.
17) Octanoyl-CoA <=> trans-Oct-2-enoyl-CoA. Octanoyl-CoA + FAD <=> trans-Oct-2-enoyl-CoA + FADH2 (R03777, EC 1.3.8.7). Catalysed by acyl-CoA dehydrogenase: GS400_04245.
18) trans-Oct-2-enoyl-CoA <=> (S)-3-Hydroxyoctanoyl-CoA. (S)-3-Hydroxyoctanoyl-CoA <=> trans-Oct-2-enoyl-CoA + H2O (R04746, EC 4.2.1.17). Catalysed by enoyl-CoA hydratase: GS400_12180; enoyl-CoA hydratase: GS400_14690.
19) (S)-3-Hydroxyoctanoyl-CoA <=> 3-Oxooctanoyl-CoA. (S)-3-Hydroxyoctanoyl-CoA + NAD+ <=> 3-Oxooctanoyl-CoA + NADH + H+ (R04745, EC 1.1.1.35). Catalysed by 3-hydroxyacyl-CoA dehydrogenase: GS400_16120.
20) 3-Oxooctanoyl-CoA <=> Hexanoyl-CoA + Acetyl-CoA. Hexanoyl-CoA + Acetyl-CoA <=> CoA + 3-Oxooctanoyl-CoA (R04747, EC 2.3.1.16). Catalysed by acetyl-CoA acyltransferase: GS400_04265, GS400_16115.
21) Hexanoyl-CoA <=> trans-Hex-2-enoyl-CoA. Hexanoyl-CoA + FAD <=> trans-Hex-2-enoyl-CoA + FADH2 (R04751, EC 1.3.8.1, 1.3.8.7). Catalysed by butyryl-CoA dehydrogenase: GS400_18330; acyl-CoA dehydrogenase: GS400_04245.
22) trans-Hex-2-enoyl-CoA <=> (S)-Hydroxyhexanoyl-CoA. (S)-Hydroxyhexanoyl-CoA <=> trans-Hex-2-enoyl-CoA + H2O (R04749, EC 4.2.1.17). Catalysed by enoyl-CoA hydratase: GS400_12180.
23) (S)-Hydroxyhexanoyl-CoA <=> 3-Oxohexanoyl-CoA. (S)-Hydroxyhexanoyl-CoA + NAD+ <=> 3-Oxohexanoyl-CoA + NADH + H+ (R04748, EC 1.1.1.35). Catalysed by 3-hydroxyacyl-CoA dehydrogenase: GS400_16120.
24) 3-Oxohexanoyl-CoA <=> Butanoyl-CoA + Acetyl-CoA. Acetyl-CoA + Butanoyl-CoA <=> CoA + 3-Oxohexanoyl-CoA (R01177, EC 2.3.1.16, 2.3.1.9). Catalysed by acetyl-CoA C-acetyltransferase: GS400_05540, GS400_18345; acetyl-CoA acyltransferase: GS400_04265, GS400_16115.
25) Butanoyl-CoA <=> Crotonoyl-CoA. Butanoyl-CoA + FAD <=> FADH2 + Crotonoyl-CoA (R01175, EC 1.3.8.1, 1.3.8.7). Catalysed by butyryl-CoA dehydrogenase: GS400_18330; acyl-CoA dehydrogenase: GS400_04245.
26) Crotonoyl-CoA <=> (S)-3-Hydroxybutanoyl-CoA. (S)-3-Hydroxybutanoyl-CoA <=> Crotonoyl-CoA + H2O (R03026, EC 4.2.1.150, 4.2.1.17). Catalysed by enoyl-CoA hydratase: GS400_12180; short-chain-enoyl-CoA hydratase: GS400_09935, GS400_12160; enoyl-CoA hydratase: GS400_14690.
27) (S)-3-Hydroxybutanoyl-CoA <=> Acetoacetyl-CoA. (S)-3-Hydroxybutanoyl-CoA + NAD+ <=> Acetoacetyl-CoA + NADH + H+ (R01975, EC 1.1.1.35). Catalysed by 3-hydroxyacyl-CoA dehydrogenase: GS400_16120.
28) Acetoacetyl-CoA <=> Acetyl-CoA. 2 Acetyl-CoA <=> CoA + Acetoacetyl-CoA (R00238, EC 2.3.1.16, 2.3.1.9). Catalysed by acetyl-CoA C-acetyltransferase: GS400_05540, GS400_18345; acetyl-CoA acyltransferase: GS400_04265, GS400_16115.

[Citrate cycle (TCA cycle, Krebs cycle) (module M00009, complete in this genome)]
1) Acetyl-CoA + Oxaloacetate <=> Citrate. Citrate + CoA <=> Acetyl-CoA + H2O + Oxaloacetate (R00351, EC 2.3.3.1, 2.3.3.5). Catalysed by citrate synthase: GS400_12090, citZ (GS400_14900).
2) Citrate <=> Isocitrate. Citrate <=> cis-Aconitate + H2O (R01325, EC 4.2.1.3). Catalysed by aconitate hydratase: GS400_07290, acnA (GS400_09785). Then: Isocitrate <=> cis-Aconitate + H2O (R01900, EC 4.2.1.3). Catalysed by aconitate hydratase: GS400_07290, acnA. Alternatively: Citrate <=> Isocitrate (R01324, EC 4.2.1.3). Catalysed by aconitate hydratase: GS400_07290, acnA.
3) Isocitrate <=> 2-Oxoglutarate. Isocitrate + NADP+ <=> Oxalosuccinate + NADPH + H+ (R01899, EC 1.1.1.42). Catalysed by isocitrate dehydrogenase: GS400_14895. Then: Oxalosuccinate <=> 2-Oxoglutarate + CO2 (R00268, EC 1.1.1.42). Catalysed by isocitrate dehydrogenase: GS400_14895. Alternatively: Isocitrate + NADP+ <=> 2-Oxoglutarate + CO2 + NADPH + H+ (R00267, EC 1.1.1.42). Catalysed by isocitrate dehydrogenase: GS400_14895.
4) 2-Oxoglutarate + Enzyme N6-(lipoyl)lysine => [Dihydrolipoyllysine-residue succinyltransferase] S-succinyldihydrolipoyllysine. 2-Oxoglutarate + Thiamin diphosphate <=> 3-Carboxy-1-hydroxypropyl-ThPP + CO2 (R00621, EC 1.2.4.2). Catalysed by 2-oxoglutarate dehydrogenase E1 component: GS400_03655. Then: 3-Carboxy-1-hydroxypropyl-ThPP + Enzyme N6-(lipoyl)lysine <=> [Dihydrolipoyllysine-residue succinyltransferase] S-succinyldihydrolipoyllysine + Thiamin diphosphate (R03316, EC 1.2.4.2). Catalysed by 2-oxoglutarate dehydrogenase E1 component: GS400_03655. Alternatively: 2-Oxoglutarate + Enzyme N6-(lipoyl)lysine <=> [Dihydrolipoyllysine-residue succinyltransferase] S-succinyldihydrolipoyllysine + CO2 (R01700, EC 1.2.4.2). Catalysed by 2-oxoglutarate dehydrogenase E1 component: GS400_03655.
5) [Dihydrolipoyllysine-residue succinyltransferase] S-succinyldihydrolipoyllysine => Succinyl-CoA + Enzyme N6-(dihydrolipoyl)lysine. Succinyl-CoA + Enzyme N6-(dihydrolipoyl)lysine <=> CoA + [Dihydrolipoyllysine-residue succinyltransferase] S-succinyldihydrolipoyllysine (R02570, EC 2.3.1.61). Catalysed by 2-oxoglutarate dehydrogenase E2 component (dihydrolipoamide succinyltransferase): odhB (GS400_03660).
6) Enzyme N6-(dihydrolipoyl)lysine <=> Enzyme N6-(lipoyl)lysine. Enzyme N6-(dihydrolipoyl)lysine + NAD+ <=> Enzyme N6-(lipoyl)lysine + NADH + H+ (R07618, EC 1.8.1.4). Catalysed by dihydrolipoyl dehydrogenase: lpdA (GS400_08325), lpdA (GS400_11765), lpdA (GS400_13040).
* Alternative to steps 4-5: 2-Oxoglutarate <=> Succinyl-CoA. 2 Reduced ferredoxin + Succinyl-CoA + CO2 + 2 H+ <=> 2 Oxidized ferredoxin + 2-Oxoglutarate + CoA (R01197, EC 1.2.7.11, 1.2.7.3). Catalysed by 2-oxoglutarate/2-oxoacid ferredoxin oxidoreductase subunit alpha: GS400_09580; 2-oxoglutarate/2-oxoacid ferredoxin oxidoreductase subunit beta: GS400_09585.
7) Succinyl-CoA <=> Succinate. ATP + Succinate + CoA <=> ADP + Orthophosphate + Succinyl-CoA (R00405, EC 6.2.1.5). Catalysed by succinyl-CoA synthetase alpha subunit: sucD (GS400_09105); succinyl-CoA synthetase beta subunit: sucC (GS400_09100).
8) Succinate <=> Fumarate. Quinone + Succinate <=> Hydroquinone + Fumarate (R02164, EC 1.3.5.1). Catalysed by succinate dehydrogenase flavoprotein subunit: sdhA (GS400_14655); succinate dehydrogenase iron-sulfur subunit: sdhB (GS400_14650); succinate dehydrogenase cytochrome b subunit: GS400_14660.
9) Fumarate <=> (S)-Malate. (S)-Malate <=> Fumarate + H2O (R01082, EC 4.2.1.2). Catalysed by fumarate hydratase, class II: fumC (GS400_04390).
10) (S)-Malate <=> Oxaloacetate. (S)-Malate + NAD+ <=> Oxaloacetate + NADH + H+ (R00342, EC 1.1.1.37). Catalysed by malate dehydrogenase: mdh (GS400_14890). Alternatively: (S)-Malate + Quinone <=> Oxaloacetate + Hydroquinone (R00361, EC 1.1.5.4). Catalysed by malate dehydrogenase (quinone): GS400_19705.

[Tetrahydrofolate biosynthesis, GTP => THF (module M00126, complete in this genome)]
1) GTP <=> Formamidopyrimidine nucleoside triphosphate. GTP + H2O <=> Formamidopyrimidine nucleoside triphosphate (R00428, EC 3.5.4.16). Catalysed by GTP cyclohydrolase IB: GS400_09850.
2) Formamidopyrimidine nucleoside triphosphate <=> 2,5-Diaminopyrimidine nucleoside triphosphate. Formamidopyrimidine nucleoside triphosphate + H2O <=> 2,5-Diaminopyrimidine nucleoside triphosphate + Formate (R05046, EC 3.5.4.16). Catalysed by GTP cyclohydrolase IB: GS400_09850.
3) 2,5-Diaminopyrimidine nucleoside triphosphate <=> 2,5-Diamino-6-(5'-triphosphoryl-3',4'-trihydroxy-2'-oxopentyl)-amino-4-oxopyrimidine (R05048, EC 3.5.4.16). Catalysed by GTP cyclohydrolase IB: GS400_09850.
4) 2,5-Diamino-6-(5'-triphosphoryl-3',4'-trihydroxy-2'-oxopentyl)-amino-4-oxopyrimidine <=> 7,8-Dihydroneopterin 3'-triphosphate. 7,8-Dihydroneopterin 3'-triphosphate + H2O <=> 2,5-Diamino-6-(5'-triphosphoryl-3',4'-trihydroxy-2'-oxopentyl)-amino-4-oxopyrimidine (R04639, EC 3.5.4.16). Catalysed by GTP cyclohydrolase IB: GS400_09850.
5) 7,8-Dihydroneopterin 3'-triphosphate <=> Dihydroneopterin phosphate. Reaction R04638. No gene is listed for this step.
6) Dihydroneopterin phosphate <=> 7,8-Dihydroneopterin. Reaction R04621. No gene is listed for this step.
* Alternative to steps 5-6: 7,8-Dihydroneopterin 3'-triphosphate <=> 7,8-Dihydroneopterin. 7,8-Dihydroneopterin 3'-triphosphate + 3 H2O <=> 7,8-Dihydroneopterin + 3 Orthophosphate (R04620, EC 3.1.3.1). Catalysed by alkaline phosphatase: GS400_19590.
7) 7,8-Dihydroneopterin <=> 6-(Hydroxymethyl)-7,8-dihydropterin. 7,8-Dihydroneopterin <=> Glycolaldehyde + 6-(Hydroxymethyl)-7,8-dihydropterin (R03504, EC 4.1.2.25). Catalysed by 7,8-dihydroneopterin aldolase/epimerase/oxygenase: folB (GS400_00525).
8) 6-(Hydroxymethyl)-7,8-dihydropterin <=> 6-Hydroxymethyl-7,8-dihydropterin diphosphate. ATP + 6-(Hydroxymethyl)-7,8-dihydropterin <=> AMP + 6-Hydroxymethyl-7,8-dihydropterin diphosphate (R03503, EC 2.7.6.3). Catalysed by 2-amino-4-hydroxy-6-hydroxymethyldihydropteridine diphosphokinase: folK (GS400_00530).
9) From the product of step 7: 6-(Hydroxymethyl)-7,8-dihydropterin <=> Dihydropteroate. 6-(Hydroxymethyl)-7,8-dihydropterin + 4-Aminobenzoate <=> Dihydropteroate + H2O (R03066, EC 2.5.1.15). Catalysed by dihydropteroate synthase: folP (GS400_00520).
10) From the product of step 8: 6-Hydroxymethyl-7,8-dihydropterin diphosphate <=> Dihydropteroate. 6-Hydroxymethyl-7,8-dihydropterin diphosphate + 4-Aminobenzoate <=> Diphosphate + Dihydropteroate (R03067, EC 2.5.1.15). Catalysed by dihydropteroate synthase: folP.
11) Dihydropteroate <=> Dihydrofolate. ATP + Dihydropteroate + L-Glutamate <=> ADP + Orthophosphate + Dihydrofolate (R02237, EC 6.3.2.12, 6.3.2.17). Catalysed by dihydrofolate synthase / folylpolyglutamate synthase: GS400_14490.
12) Dihydrofolate <=> Tetrahydrofolate. Tetrahydrofolate + NAD+ <=> Dihydrofolate + NADH + H+ (R00936, EC 1.5.1.3). Catalysed by dihydrofolate reductase: GS400_10610. Alternatively: Tetrahydrofolate + NADP+ <=> Dihydrofolate + NADPH + H+ (R00939, EC 1.5.1.3). Catalysed by dihydrofolate reductase: GS400_10610.

[Valine/isoleucine biosynthesis, pyruvate => valine / 2-oxobutanoate => isoleucine (module M00019, complete in this genome)]
1) Pyruvate <=> (S)-2-Acetolactate. (S)-2-Acetolactate + CO2 <=> 2 Pyruvate (R00226, EC 2.2.1.6). Catalysed by acetolactate synthase I/II/III large subunit: ilvB (GS400_03540), GS400_06925, GS400_17535, GS400_18600; acetolactate synthase I/III small subunit: ilvN (GS400_03545).
2) (S)-2-Acetolactate <=> 3-Hydroxy-3-methyl-2-oxobutanoic acid (R05071, EC 1.1.1.86). Catalysed by ketol-acid reductoisomerase: ilvC (GS400_03550).
3) 3-Hydroxy-3-methyl-2-oxobutanoic acid => (R)-2,3-Dihydroxy-3-methylbutanoate. (R)-2,3-Dihydroxy-3-methylbutanoate + NADP+ <=> 3-Hydroxy-3-methyl-2-oxobutanoic acid + NADPH + H+ (R04440, EC 1.1.1.86). Catalysed by ketol-acid reductoisomerase: ilvC.
* Alternative to steps 2-3: (S)-2-Acetolactate => (R)-2,3-Dihydroxy-3-methylbutanoate. (R)-2,3-Dihydroxy-3-methylbutanoate + NADP+ <=> (S)-2-Acetolactate + NADPH + H+ (R04439, EC 1.1.1.86). Catalysed by ketol-acid reductoisomerase: ilvC.
4) (R)-2,3-Dihydroxy-3-methylbutanoate <=> 3-Methyl-2-oxobutanoic acid. (R)-2,3-Dihydroxy-3-methylbutanoate <=> 3-Methyl-2-oxobutanoic acid + H2O (R04441, EC 4.2.1.9). Catalysed by dihydroxy-acid dehydratase: ilvD (GS400_03535).
5) 3-Methyl-2-oxobutanoic acid <=> L-Valine. L-Valine + 2-Oxoglutarate <=> 3-Methyl-2-oxobutanoic acid + L-Glutamate (R01214, EC 2.6.1.42). Catalysed by branched-chain amino acid aminotransferase: GS400_06555.
6) New starting compound: 2-Oxobutanoate <=> (S)-2-Aceto-2-hydroxybutanoate. Pyruvate + 2-Oxobutanoate <=> (S)-2-Aceto-2-hydroxybutanoate + CO2 (R08648, EC 2.2.1.6). Catalysed by acetolactate synthase I/II/III large subunit: ilvB, GS400_06925, GS400_17535, GS400_18600; acetolactate synthase I/III small subunit: ilvN.
7) (S)-2-Aceto-2-hydroxybutanoate <=> (R)-3-Hydroxy-3-methyl-2-oxopentanoate (R05069, EC 1.1.1.86). Catalysed by ketol-acid reductoisomerase: ilvC.
8) (R)-3-Hydroxy-3-methyl-2-oxopentanoate => (R)-2,3-Dihydroxy-3-methylpentanoate. (R)-2,3-Dihydroxy-3-methylpentanoate + NADP+ <=> (R)-3-Hydroxy-3-methyl-2-oxopentanoate + NADPH + H+ (R05068, EC 1.1.1.86). Catalysed by ketol-acid reductoisomerase: ilvC.
9) (R)-2,3-Dihydroxy-3-methylpentanoate <=> (S)-3-Methyl-2-oxopentanoic acid. (R)-2,3-Dihydroxy-3-methylpentanoate <=> (S)-3-Methyl-2-oxopentanoic acid + H2O (R05070, EC 4.2.1.9). Catalysed by dihydroxy-acid dehydratase: ilvD.
10) (S)-3-Methyl-2-oxopentanoic acid <=> L-Isoleucine. L-Isoleucine + 2-Oxoglutarate <=> (S)-3-Methyl-2-oxopentanoic acid + L-Glutamate (R02199, EC 2.6.1.42). Catalysed by branched-chain amino acid aminotransferase: GS400_06555.

[De novo purine biosynthesis, PRPP + glutamine => IMP (module M00048, complete in this genome)]
1) 5-Phospho-alpha-D-ribose 1-diphosphate + L-Glutamine <=> 5-Phosphoribosylamine. 5-Phosphoribosylamine + Diphosphate + L-Glutamate <=> L-Glutamine + 5-Phospho-alpha-D-ribose 1-diphosphate + H2O (R01072, EC 2.4.2.14). Catalysed by amidophosphoribosyltransferase: GS400_02445.
2) 5-Phosphoribosylamine <=> 5'-Phosphoribosylglycinamide. ATP + 5-Phosphoribosylamine + Glycine <=> ADP + Orthophosphate + 5'-Phosphoribosylglycinamide (R04144, EC 6.3.4.13). Catalysed by phosphoribosylamine---glycine ligase: purD (GS400_02465).
3) 5'-Phosphoribosylglycinamide <=> 5'-Phosphoribosyl-N-formylglycinamide. 10-Formyltetrahydrofolate + 5'-Phosphoribosylglycinamide <=> Tetrahydrofolate + 5'-Phosphoribosyl-N-formylglycinamide (R04325, EC 2.1.2.2). Catalysed by phosphoribosylglycinamide formyltransferase 1: purN (GS400_02455).
4) 5'-Phosphoribosyl-N-formylglycinamide <=> 2-(Formamido)-N1-(5'-phosphoribosyl)acetamidine. ATP + 5'-Phosphoribosyl-N-formylglycinamide + L-Glutamine + H2O <=> ADP + Orthophosphate + 2-(Formamido)-N1-(5'-phosphoribosyl)acetamidine + L-Glutamate (R04463, EC 6.3.5.3). Catalysed by phosphoribosylformylglycinamidine synthase subunit PurS: purS (GS400_02430); phosphoribosylformylglycinamidine synthase subunit PurQ / glutaminase: purQ (GS400_02435); phosphoribosylformylglycinamidine synthase subunit PurL: purL (GS400_02440).
5) 2-(Formamido)-N1-(5'-phosphoribosyl)acetamidine <=> Aminoimidazole ribotide. ATP + 2-(Formamido)-N1-(5'-phosphoribosyl)acetamidine <=> ADP + Orthophosphate + Aminoimidazole ribotide (R04208, EC 6.3.3.1). Catalysed by phosphoribosylformylglycinamidine cyclo-ligase: GS400_02450.
6) Aminoimidazole ribotide <=> 5-Carboxyamino-1-(5-phospho-D-ribosyl)imidazole. ATP + Aminoimidazole ribotide + HCO3- <=> ADP + Orthophosphate + 5-Carboxyamino-1-(5-phospho-D-ribosyl)imidazole (R07404, EC 6.3.4.18). Catalysed by 5-(carboxyamino)imidazole ribonucleotide synthase: purK (GS400_02420).
7) 5-Carboxyamino-1-(5-phospho-D-ribosyl)imidazole <=> 1-(5-Phospho-D-ribosyl)-5-amino-4-imidazolecarboxylate (R07405, EC 5.4.99.18). Catalysed by 5-(carboxyamino)imidazole ribonucleotide mutase: purE (GS400_02415).
8) 1-(5-Phospho-D-ribosyl)-5-amino-4-imidazolecarboxylate <=> 1-(5'-Phosphoribosyl)-5-amino-4-(N-succinocarboxamide)-imidazole. ATP + 1-(5-Phospho-D-ribosyl)-5-amino-4-imidazolecarboxylate + L-Aspartate <=> ADP + Orthophosphate + 1-(5'-Phosphoribosyl)-5-amino-4-(N-succinocarboxamide)-imidazole (R04591, EC 6.3.2.6). Catalysed by phosphoribosylaminoimidazole-succinocarboxamide synthase: GS400_02425.
9) 1-(5'-Phosphoribosyl)-5-amino-4-(N-succinocarboxamide)-imidazole <=> 1-(5'-Phosphoribosyl)-5-amino-4-imidazolecarboxamide. 1-(5'-Phosphoribosyl)-5-amino-4-(N-succinocarboxamide)-imidazole <=> Fumarate + 1-(5'-Phosphoribosyl)-5-amino-4-imidazolecarboxamide (R04559, EC 4.3.2.2). Catalysed by adenylosuccinate lyase: purB (GS400_02410).
10) 1-(5'-Phosphoribosyl)-5-amino-4-imidazolecarboxamide <=> 1-(5'-Phosphoribosyl)-5-formamido-4-imidazolecarboxamide. 10-Formyltetrahydrofolate + 1-(5'-Phosphoribosyl)-5-amino-4-imidazolecarboxamide <=> Tetrahydrofolate + 1-(5'-Phosphoribosyl)-5-formamido-4-imidazolecarboxamide (R04560, EC 2.1.2.3). Catalysed by phosphoribosylaminoimidazolecarboxamide formyltransferase / IMP cyclohydrolase: purH (GS400_02460).
11) 1-(5'-Phosphoribosyl)-5-formamido-4-imidazolecarboxamide <=> IMP. IMP + H2O <=> 1-(5'-Phosphoribosyl)-5-formamido-4-imidazolecarboxamide (R01127, EC 3.5.4.10). Catalysed by phosphoribosylaminoimidazolecarboxamide formyltransferase / IMP cyclohydrolase: purH.

[Glycolysis (Embden-Meyerhof pathway), glucose => pyruvate (module M00001, complete in this genome)]
1) alpha-D-Glucose <=> alpha-D-Glucose 6-phosphate. ATP + alpha-D-Glucose <=> ADP + alpha-D-Glucose 6-phosphate (R01786, EC 2.7.1.2). Catalysed by glucokinase: GS400_13410, GS400_19470.
2) alpha-D-Glucose 6-phosphate <=> D-Fructose 6-phosphate (R13199, EC 5.3.1.9). Catalysed by glucose-6-phosphate isomerase: GS400_15780.
3) D-Fructose 6-phosphate <=> D-Fructose 1,6-bisphosphate. ATP + D-Fructose 6-phosphate <=> ADP + D-Fructose 1,6-bisphosphate (R00756, EC 2.7.1.11). Catalysed by 6-phosphofructokinase 1: pfkA (GS400_14920).
4) D-Fructose 1,6-bisphosphate <=> Glycerone phosphate + D-Glyceraldehyde 3-phosphate (R01068, EC 4.1.2.13). Catalysed by fructose-bisphosphate aldolase, class I: GS400_02255; fructose-bisphosphate aldolase, class II: fba (GS400_18290).
5) Glycerone phosphate <=> D-Glyceraldehyde 3-phosphate. D-Glyceraldehyde 3-phosphate <=> Glycerone phosphate (R01015, EC 5.3.1.1). Catalysed by triosephosphate isomerase (TIM): GS400_16530.
6) D-Glyceraldehyde 3-phosphate <=> 3-Phospho-D-glyceroyl phosphate. D-Glyceraldehyde 3-phosphate + Orthophosphate + NAD+ <=> 3-Phospho-D-glyceroyl phosphate + NADH + H+ (R01061, EC 1.2.1.12, 1.2.1.59). Catalysed by glyceraldehyde 3-phosphate dehydrogenase (phosphorylating): gap (GS400_16540); glyceraldehyde-3-phosphate dehydrogenase (NAD(P)+) (phosphorylating): GS400_14835. Alternatively: D-Glyceraldehyde 3-phosphate + Orthophosphate + NADP+ <=> 3-Phospho-D-glyceroyl phosphate + NADPH + H+ (R01063, EC 1.2.1.59). Catalysed by glyceraldehyde-3-phosphate dehydrogenase (NAD(P)+) (phosphorylating): GS400_14835.
7) 3-Phospho-D-glyceroyl phosphate <=> 3-Phospho-D-glycerate. ATP + 3-Phospho-D-glycerate <=> ADP + 3-Phospho-D-glyceroyl phosphate (R01512, EC 2.7.2.3). Catalysed by phosphoglycerate kinase: pgk (GS400_16535).
8) 3-Phospho-D-glycerate <=> 2-Phospho-D-glycerate. 2-Phospho-D-glycerate <=> 3-Phospho-D-glycerate (R01518, EC 5.4.2.11, 5.4.2.12). Catalysed by 2,3-bisphosphoglycerate-dependent phosphoglycerate mutase: GS400_01985, GS400_05615, GS400_10460, GS400_12255; 2,3-bisphosphoglycerate-independent phosphoglycerate mutase: GS400_16525.
9) 2-Phospho-D-glycerate <=> Phosphoenolpyruvate. 2-Phospho-D-glycerate <=> Phosphoenolpyruvate + H2O (R00658, EC 4.2.1.11). Catalysed by enolase 1/2/3: GS400_16520.
10) Phosphoenolpyruvate <=> Pyruvate. ATP + Pyruvate <=> ADP + Phosphoenolpyruvate (R00200, EC 2.7.1.40). Catalysed by pyruvate kinase: pyk (GS400_14915).

[Lysine biosynthesis, acetyl-DAP pathway, aspartate => lysine (module M00525, complete in this genome)]
1) L-Aspartate <=> 4-Phospho-L-aspartate. ATP + L-Aspartate <=> ADP + 4-Phospho-L-aspartate (R00480, EC 2.7.2.4). Catalysed by aspartate kinase: dapG (GS400_09460), GS400_13080.
